Inorganic Ion Transport and Metabolism in an organism or community that the file does not name
Subsystem of SRR9275390.asm1 (Gibbons-Lab/2021_microbiome_course_data), a genome-scale metabolic model of an organism or community that the file does not name. It holds 45 reactions and 37 genes.
The model file names no subsystems; reactions are grouped by the subsystem or pathway that their identifiers have in BiGG, VMH, KEGG or MetaCyc, so a group may be only a fragment of its pathway.

1. Calcium / sodium antiporter (1:1)
   Calcium [cytosol] + Sodium [periplasm] <=> Calcium [periplasm] + Sodium [cytosol]

2. Copper (Cu+2) ABC transporter (periplasm), EC 3.6.3.4
   ATP [cytosol] + Copper [cytosol] + H2O [cytosol] => ADP [cytosol] + Copper [periplasm] + H+ [cytosol] + Phosphate [cytosol]
   Genes: k141_17_51 or k141_60_77

3. Iron (II) transport via ABC system (periplasm)
   ATP [cytosol] + Fe2+ [periplasm] + H2O [cytosol] => ADP [cytosol] + Fe2+ [cytosol] + H+ [cytosol] + Phosphate [cytosol]
   Genes: k141_35_39 or k141_39_221

4. Iron (II) transport in via proton symport (periplasm)
   Fe2+ [periplasm] + H+ [periplasm] => Fe2+ [cytosol] + H+ [cytosol]
   Genes: k141_5_5

5. Iron transport from ferric-dicitrate via ABC system (periplasm)
   ATP [cytosol] + Fe(III)dicitrate [periplasm] + H2O [cytosol] => ADP [cytosol] + 2 Citrate [cytosol] + Iron (Fe3+) [cytosol] + H+ [cytosol] + Phosphate [cytosol]
   Genes: k141_16_81 or k141_36_30

6. Iron (III) transport via ABC system (periplasm to cytoplasm), EC 3.6.3.30
   ATP [cytosol] + Iron (Fe3+) [periplasm] + H2O [cytosol] => ADP [cytosol] + Iron (Fe3+) [cytosol] + H+ [cytosol] + Phosphate [cytosol]
   Genes: k141_17_100

7. Fe-enterobactin transport via ABC system (periplasm), EC 3.6.3.34
   ATP [cytosol] + Fe-enterobactin [periplasm] + H2O [cytosol] => ADP [cytosol] + Fe-enterobactin [cytosol] + H+ [cytosol] + Phosphate [cytosol]

8. Fe-enterobactin reduction (Fe(III)-unloading)
   FADH2 + 2 Fe-enterobactin => 2 Enterochelin + FAD + 2 Fe2+ + 2 H+  (cytosol)

9. Enterochelin transport (secretion periplasm)
   Enterochelin [periplasm] + H+ [periplasm] => Enterochelin [extracellular space] + H+ [cytosol]

10. Hydrogen sulfide oxidation
   Hydrogen sulfide + 2 O2 => 2 H+ + Sulfate  (cytosol)
   Genes: none (spontaneous)

11. Mercury (Hg+2) ABC transporter (periplasm)
   ATP [cytosol] + H2O [cytosol] + Mercury charged 2 [cytosol] => ADP [cytosol] + H+ [cytosol] + Mercury charged 2 [periplasm] + Phosphate [cytosol]
   Genes: k141_60_77

12. Potassium transport in via proton symport (periplasm)
   H+ [periplasm] + Potassium [periplasm] => H+ [cytosol] + Potassium [cytosol]
   Genes: k141_13_12

13. Magnesium (Mg+2) ABC transporter (ubtake, periplasm), EC 3.6.3.2
   ATP [cytosol] + H2O [cytosol] + Magnesium [periplasm] => ADP [cytosol] + H+ [cytosol] + Magnesium [cytosol] + Phosphate [cytosol]
   Genes: k141_21_1 or k141_32_54

14. Sodium proton antiporter (H:NA is 2) (periplasm)
   2 H+ [periplasm] + Sodium [cytosol] => 2 H+ [cytosol] + Sodium [periplasm]
   Genes: k141_35_23

15. Ammonia reversible transport (periplasm)
   Ammonium [periplasm] <=> Ammonium [cytosol]
   Genes: k141_17_25 (can also be spontaneous)

16. O2 transport via diffusion (periplasm)
   O2 [periplasm] <=> O2 [cytosol]
   Genes: none (spontaneous)

17. Phosphate reversible transport via symport (periplasm)
   H+ [periplasm] + Phosphate [periplasm] => H+ [cytosol] + Phosphate [cytosol]
   Genes: k141_35_65

18. Phosphate transport via ABC system (uptake, periplasm), EC 3.6.3.27
   ATP [cytosol] + H2O [cytosol] + Phosphate [periplasm] => ADP [cytosol] + H+ [cytosol] + 2 Phosphate [cytosol]
   Genes: (k141_17_137 and k141_17_139) or (k141_17_137 and k141_17_138 and k141_17_139) or (k141_17_136 and k141_17_137 and k141_17_138 and k141_17_139)

19. Salmochelin S4 Fe III transport via ABC system periplasm
   ATP [cytosol] + H2O [cytosol] + Salmochelin-S4-Fe-III [periplasm] => ADP [cytosol] + H+ [cytosol] + Phosphate [cytosol] + Salmochelin-S4-Fe-III [cytosol]

20. Salmochelin S4 Fe III reduction Fe III unloading
   FADH2 + 2 Salmochelin-S4-Fe-III => FAD + 2 Fe2+ + 4 H+ + 2 Salmochelin-S4  (cytosol)

21. Salmochelin S4 transport secretion periplasm
   H+ [periplasm] + Salmochelin-S4 [periplasm] => H+ [cytosol] + Salmochelin-S4 [extracellular space]

22. Selenite transport via diffusion, cytosol
   Selenite [extracellular space] <=> Selenite [cytosol]

23. Selenatenate transport via ABC system (periplasm)
   ATP [cytosol] + H2O [cytosol] + Selenate [periplasm] => ADP [cytosol] + H+ [cytosol] + Phosphate [cytosol] + Selenate [cytosol]
   Genes: k141_17_100 or k141_39_221 or k141_39_84 or (k141_17_100 and k141_32_119)

24. SELt
   Selenate [extracellular space] <=> Selenate [cytosol]

25. Selenate transport via proton symport (periplasm)
   2 H+ [periplasm] + Selenate [periplasm] => 2 H+ [cytosol] + Selenate [cytosol]
   Genes: k141_39_84

26. Selenite ABC transporter (periplasm)
   ATP [cytosol] + H2O [cytosol] + Selenite [periplasm] => ADP [cytosol] + H+ [cytosol] + Phosphate [cytosol] + Selenite [cytosol]
   Genes: k141_39_84

27. Selenite transport via proton symport (periplasm)
   H+ [periplasm] + Selenite [periplasm] => H+ [cytosol] + Selenite [cytosol]
   Genes: k141_39_84

28. Sulfate transport via ABC system (periplasm), EC 3.6.3.25
   ATP [cytosol] + H2O [cytosol] + Sulfate [periplasm] => ADP [cytosol] + H+ [cytosol] + Phosphate [cytosol] + Sulfate [cytosol]
   Genes: k141_17_100 or k141_17_36 or k141_39_84 or (k141_17_100 and k141_32_119)

29. Thiosulfate transport via ABC system (periplasm), EC 3.6.3.25
   ATP [cytosol] + H2O [cytosol] + Thiosulfate [periplasm] => ADP [cytosol] + H+ [cytosol] + Phosphate [cytosol] + Thiosulfate [cytosol]
   Genes: k141_17_100 or k141_39_84 or (k141_17_100 and k141_32_119)

30. Cadmium (Cd+2) ABC transporter (periplasm), EC 3.6.3.3, 3.6.3.46
   ATP [cytosol] + Cadmium [cytosol] + H2O [cytosol] => ADP [cytosol] + Cadmium [periplasm] + H+ [cytosol] + Phosphate [cytosol]
   Genes: k141_17_51 or k141_60_77

31. Cadmium (+2) transport in via permease (no H+)
   Cadmium [periplasm] => Cadmium [cytosol]

32. Cadmium (Cd+2) transport out via proton antiport (periplasm)
   Cadmium [cytosol] + H+ [periplasm] => Cadmium [periplasm] + H+ [cytosol]
   Genes: k141_12_18

33. Chloride transport out via proton antiport (2:1) (periplasm)
   2 Chloride [cytosol] + H+ [periplasm] => 2 Chloride [periplasm] + H+ [cytosol]
   Genes: k141_35_18 or k141_60_71

34. Chloride ion transport in via diffusion (periplasm)
   Chloride [periplasm] => Chloride [cytosol]
   Genes: k141_60_71

35. Cobalt (Co+2) ABC transporter (periplasm)
   ATP [cytosol] + Co2+ [cytosol] + H2O [cytosol] => ADP [cytosol] + Co2+ [periplasm] + H+ [cytosol] + Phosphate [cytosol]
   Genes: k141_60_77 or (k141_17_153 and k141_62_7)

36. Cobalt II transport via ABC system periplasm I
   ATP [cytosol] + Co2+ [periplasm] + H2O [cytosol] => ADP [cytosol] + Co2+ [cytosol] + H+ [cytosol] + Phosphate [cytosol]
   Genes: k141_25_84 or k141_39_145 or (k141_17_153 and k141_62_7)

37. Cobalt (Co+2) transport out via proton antiport (periplasm)
   Co2+ [cytosol] + H+ [periplasm] => Co2+ [periplasm] + H+ [cytosol]
   Genes: k141_12_18

38. Manganese (Mn+2) transport out via proton antiport (periplasm)
   H+ [periplasm] + Manganese [cytosol] => H+ [cytosol] + Manganese [periplasm]
   Genes: k141_12_18

39. Manganese Mn2 transport via ABC system periplasm, EC 3.6.3.35
   ATP [cytosol] + H2O [cytosol] + Manganese [periplasm] => ADP [cytosol] + H+ [cytosol] + Manganese [cytosol] + Phosphate [cytosol]
   Genes: k141_39_177 or k141_39_221 or (k141_39_220 and k141_39_221)

40. Nickle (Ni+2) ABC transporter (periplasm), EC 3.6.3.24
   ATP [cytosol] + H2O [cytosol] + Nickel [cytosol] => ADP [cytosol] + H+ [cytosol] + Nickel [periplasm] + Phosphate [cytosol]
   Genes: k141_39_60 or k141_60_77

41. Nickel transport via ABC system (uptake, periplasm), EC 3.6.3.24
   ATP [cytosol] + H2O [cytosol] + Nickel [periplasm] => ADP [cytosol] + H+ [cytosol] + Nickel [cytosol] + Phosphate [cytosol]
   Genes: k141_25_83 or k141_32_54 or k141_32_63 or (k141_17_153 and k141_62_7) or (k141_32_61 and k141_32_62) or (k141_32_61 and k141_32_62 and k141_35_85) or (k141_32_61 and k141_32_62 and k141_39_60) or (k141_32_61 and k141_35_85 and k141_39_58)

42. Nickle (Ni+2) transport out via proton antiport (periplasm)
   H+ [periplasm] + Nickel [cytosol] => H+ [cytosol] + Nickel [periplasm]
   Genes: k141_12_18

43. Zinc (Zn+2) ABC transporter, efflux (periplasm), EC 3.6.3.5
   ATP [cytosol] + H2O [cytosol] + Zinc [cytosol] => ADP [cytosol] + H+ [cytosol] + Phosphate [cytosol] + Zinc [periplasm]
   Genes: k141_17_51 or k141_60_77

44. Zinc (Zn+2) transport via ABC system (periplasm), EC 3.6.3.5
   ATP [cytosol] + H2O [cytosol] + Zinc [periplasm] => ADP [cytosol] + H+ [cytosol] + Phosphate [cytosol] + Zinc [cytosol]
   Genes: k141_16_81 or k141_17_153 or k141_36_30 or k141_39_221 or (k141_39_220 and k141_39_221)

45. Zinc (Zn+2) transport out via proton antiport (periplasm)
   H+ [periplasm] + Zinc [cytosol] => H+ [cytosol] + Zinc [periplasm]
   Genes: k141_12_18

Genes: k141_17_51, k141_60_77, k141_12_18, k141_35_18, k141_60_71, k141_17_153, k141_62_7, k141_25_84, k141_39_145, k141_35_39, k141_39_221, k141_5_5, k141_16_81, k141_36_30, k141_17_100, k141_13_12, k141_21_1, k141_32_54, k141_39_177, k141_39_220, k141_35_23, k141_17_25, k141_39_60, k141_25_83, k141_32_63, k141_32_61, k141_32_62, k141_35_85, k141_39_58, k141_35_65, k141_17_137, k141_17_139, k141_17_138, k141_17_136, k141_39_84, k141_32_119, k141_17_36